A KEGG organism pathway
Organism: Aliarcobacter cibarius (Prokaryotes > Bacteria > Campylobacterota > Aliarcobacter) (part 2 of 6)
The steps and any description are KEGG's general ones. This genome's genes are matched to them by orthology.

Reaction sequence 9:
(8) 7-Cyano-7-carbaguanine <=> 7-Aminomethyl-7-carbaguanine. 7-Aminomethyl-7-carbaguanine + 2 NADP+ <=> 7-Cyano-7-carbaguanine + 2 NADPH + 2 H+ (R07605, EC 1.7.1.13). Catalysed by 7-cyano-7-deazaguanine reductase: queF (ACBT_0004).

Reaction sequence 10:
(1) L-Aspartate <=> 4-Phospho-L-aspartate. Reaction R00480 (lysC), as in step 1 of reaction sequence 5.
(2) 4-Phospho-L-aspartate <=> L-Aspartate 4-semialdehyde. Reaction R02291 (asd), as in step 2 of reaction sequence 5.
(3) L-Aspartate 4-semialdehyde <=> (2S,4S)-4-Hydroxy-2,3,4,5-tetrahydrodipicolinate. L-Aspartate 4-semialdehyde + Pyruvate <=> (2S,4S)-4-Hydroxy-2,3,4,5-tetrahydrodipicolinate + H2O (R10147, EC 4.3.3.7). Catalysed by 4-hydroxy-tetrahydrodipicolinate synthase: dapA (ACBT_1564).
(4) (2S,4S)-4-Hydroxy-2,3,4,5-tetrahydrodipicolinate <=> 2,3,4,5-Tetrahydrodipicolinate. 2,3,4,5-Tetrahydrodipicolinate + NAD+ + H2O <=> (2S,4S)-4-Hydroxy-2,3,4,5-tetrahydrodipicolinate + NADH + H+ (R04198, EC 1.17.1.8). Catalysed by 4-hydroxy-tetrahydrodipicolinate reductase: dapB (ACBT_0458). Alternatively: 2,3,4,5-Tetrahydrodipicolinate + NADP+ + H2O <=> (2S,4S)-4-Hydroxy-2,3,4,5-tetrahydrodipicolinate + NADPH + H+ (R04199, EC 1.17.1.8). Catalysed by 4-hydroxy-tetrahydrodipicolinate reductase: dapB.
(5) 2,3,4,5-Tetrahydrodipicolinate <=> L-2-Amino-6-oxoheptanedioate. L-2-Amino-6-oxoheptanedioate <=> 2,3,4,5-Tetrahydrodipicolinate + H2O (R04336). Non-enzymatic.
(6) L-2-Amino-6-oxoheptanedioate <=> meso-2,6-Diaminoheptanedioate. meso-2,6-Diaminoheptanedioate + NADP+ + H2O <=> L-2-Amino-6-oxoheptanedioate + Ammonia + NADPH + H+ (R02755, EC 1.4.1.16). Catalysed by diaminopimelate dehydrogenase: ddh (ACBT_1441).
(7) meso-2,6-Diaminoheptanedioate <=> L-Lysine. meso-2,6-Diaminoheptanedioate <=> L-Lysine + CO2 (R00451, EC 4.1.1.20). Catalysed by diaminopimelate decarboxylase: lysA (ACBT_0443).

Reaction sequence 11:
(1) Phosphoenolpyruvate + D-Erythrose 4-phosphate <=> 2-Dehydro-3-deoxy-D-arabino-heptonate 7-phosphate. Phosphoenolpyruvate + D-Erythrose 4-phosphate + H2O <=> 2-Dehydro-3-deoxy-D-arabino-heptonate 7-phosphate + Orthophosphate (R01826, EC 2.5.1.54). Catalysed by 3-deoxy-7-phosphoheptulonate synthase: aroG (ACBT_2013).
(2) 2-Dehydro-3-deoxy-D-arabino-heptonate 7-phosphate <=> 3-Dehydroquinate. 2-Dehydro-3-deoxy-D-arabino-heptonate 7-phosphate <=> 3-Dehydroquinate + Orthophosphate (R03083, EC 4.2.3.4). Catalysed by 3-dehydroquinate synthase: aroB (ACBT_1293).
(3) 3-Dehydroquinate <=> 3-Dehydroshikimate. 3-Dehydroquinate <=> 3-Dehydroshikimate + H2O (R03084, EC 4.2.1.10). Catalysed by 3-dehydroquinate dehydratase II: aroD (ACBT_0829).
(4) 3-Dehydroshikimate <=> Shikimate. Shikimate + NADP+ <=> 3-Dehydroshikimate + NADPH + H+ (R02413, EC 1.1.1.25). Catalysed by shikimate dehydrogenase: aroE (ACBT_1432).
(5) Shikimate <=> Shikimate 3-phosphate. ATP + Shikimate <=> ADP + Shikimate 3-phosphate (R02412, EC 2.7.1.71). Catalysed by shikimate kinase: aroK (ACBT_1853).
(6) Shikimate 3-phosphate <=> 5-O-(1-Carboxyvinyl)-3-phosphoshikimate. Phosphoenolpyruvate + Shikimate 3-phosphate <=> Orthophosphate + 5-O-(1-Carboxyvinyl)-3-phosphoshikimate (R03460, EC 2.5.1.19). Catalysed by 3-phosphoshikimate 1-carboxyvinyltransferase: aroA (ACBT_0481).
(7) 5-O-(1-Carboxyvinyl)-3-phosphoshikimate <=> Chorismate. 5-O-(1-Carboxyvinyl)-3-phosphoshikimate <=> Chorismate + Orthophosphate (R01714, EC 4.2.3.5). Catalysed by chorismate synthase: aroC (ACBT_1755).

Reaction sequence 12:
(1) Oxaloacetate + Acetyl-CoA <=> Citrate. Citrate + CoA <=> Acetyl-CoA + H2O + Oxaloacetate (R00351, EC 2.3.3.1, 2.3.3.5). Catalysed by citrate synthase: gltA (ACBT_1895); 2-methylcitrate synthase: prpC (ACBT_1918).
(2) Citrate <=> Isocitrate. Citrate <=> cis-Aconitate + H2O (R01325, EC 4.2.1.3). Catalysed by aconitate hydratase 2 / 2-methylisocitrate dehydratase: acnB (ACBT_1085). Then: Isocitrate <=> cis-Aconitate + H2O (R01900, EC 4.2.1.3). Catalysed by aconitate hydratase 2 / 2-methylisocitrate dehydratase: acnB. Alternatively: Citrate <=> Isocitrate (R01324, EC 4.2.1.3). Catalysed by aconitate hydratase 2 / 2-methylisocitrate dehydratase: acnB.
(3) Isocitrate <=> 2-Oxoglutarate. Isocitrate + NADP+ <=> Oxalosuccinate + NADPH + H+ (R01899, EC 1.1.1.42). Catalysed by isocitrate dehydrogenase: icd (ACBT_1342). Then: Oxalosuccinate <=> 2-Oxoglutarate + CO2 (R00268, EC 1.1.1.42). Catalysed by isocitrate dehydrogenase: icd. Alternatively: Isocitrate + NADP+ <=> 2-Oxoglutarate + CO2 + NADPH + H+ (R00267, EC 1.1.1.42). Catalysed by isocitrate dehydrogenase: icd.

Reaction sequence 13:
(1) D-Fructose 6-phosphate <=> D-Glucosamine 6-phosphate. L-Glutamine + D-Fructose 6-phosphate <=> L-Glutamate + D-Glucosamine 6-phosphate (R00768, EC 2.6.1.16). Catalysed by glutamine---fructose-6-phosphate transaminase (isomerizing): glmS (ACBT_0770).
(2) D-Glucosamine 6-phosphate <=> alpha-D-Glucosamine 1-phosphate. alpha-D-Glucosamine 1-phosphate <=> D-Glucosamine 6-phosphate (R02060, EC 5.4.2.10). Catalysed by phosphoglucosamine mutase: glmM (ACBT_2092).
(3) alpha-D-Glucosamine 1-phosphate <=> N-Acetyl-alpha-D-glucosamine 1-phosphate. Acetyl-CoA + alpha-D-Glucosamine 1-phosphate <=> CoA + N-Acetyl-alpha-D-glucosamine 1-phosphate (R05332, EC 2.3.1.157). Catalysed by bifunctional UDP-N-acetylglucosamine pyrophosphorylase / glucosamine-1-phosphate N-acetyltransferase: glmU (ACBT_0385).
(4) N-Acetyl-alpha-D-glucosamine 1-phosphate <=> UDP-N-acetyl-alpha-D-glucosamine. UTP + N-Acetyl-alpha-D-glucosamine 1-phosphate <=> Diphosphate + UDP-N-acetyl-alpha-D-glucosamine (R00416, EC 2.7.7.23). Catalysed by bifunctional UDP-N-acetylglucosamine pyrophosphorylase / glucosamine-1-phosphate N-acetyltransferase: glmU.
(5) UDP-N-acetyl-alpha-D-glucosamine <=> UDP-N-acetyl-3-(1-carboxyvinyl)-D-glucosamine. Phosphoenolpyruvate + UDP-N-acetyl-alpha-D-glucosamine <=> UDP-N-acetyl-3-(1-carboxyvinyl)-D-glucosamine + Orthophosphate (R00660, EC 2.5.1.7). Catalysed by UDP-N-acetylglucosamine 1-carboxyvinyltransferase: murA (ACBT_0684).
(6) UDP-N-acetyl-3-(1-carboxyvinyl)-D-glucosamine <=> UDP-N-acetylmuramate. UDP-N-acetylmuramate + NAD+ <=> UDP-N-acetyl-3-(1-carboxyvinyl)-D-glucosamine + NADH + H+ (R03191, EC 1.3.1.98). Catalysed by UDP-N-acetylmuramate dehydrogenase: murB (ACBT_0346). Alternatively: UDP-N-acetylmuramate + NADP+ <=> UDP-N-acetyl-3-(1-carboxyvinyl)-D-glucosamine + NADPH + H+ (R03192, EC 1.3.1.98). Catalysed by UDP-N-acetylmuramate dehydrogenase: murB.

Reaction sequence 14:
(1) Chorismate <=> Anthranilate. Chorismate + Ammonia <=> Anthranilate + Pyruvate + H2O (R00985, EC 4.1.3.27). Catalysed by anthranilate synthase component I: trpE (ACBT_1659); anthranilate synthase component II: trpG (ACBT_0522). Alternatively: Chorismate + L-Glutamine <=> Anthranilate + Pyruvate + L-Glutamate (R00986, EC 4.1.3.27). Catalysed by anthranilate synthase component I: trpE; anthranilate synthase component II: trpG.
(2) Anthranilate <=> N-(5-Phospho-D-ribosyl)anthranilate. N-(5-Phospho-D-ribosyl)anthranilate + Diphosphate <=> Anthranilate + 5-Phospho-alpha-D-ribose 1-diphosphate (R01073, EC 2.4.2.18). Catalysed by anthranilate phosphoribosyltransferase: trpD (ACBT_1233).
(3) N-(5-Phospho-D-ribosyl)anthranilate <=> 1-(2-Carboxyphenylamino)-1-deoxy-D-ribulose 5-phosphate (R03509, EC 5.3.1.24). Catalysed by phosphoribosylanthranilate isomerase: trpF (ACBT_1451).
(4) 1-(2-Carboxyphenylamino)-1-deoxy-D-ribulose 5-phosphate <=> Indoleglycerol phosphate. 1-(2-Carboxyphenylamino)-1-deoxy-D-ribulose 5-phosphate <=> Indoleglycerol phosphate + CO2 + H2O (R03508, EC 4.1.1.48). Catalysed by indole-3-glycerol phosphate synthase: trpC (ACBT_1571).
(5) Indoleglycerol phosphate <=> L-Tryptophan. L-Serine + Indoleglycerol phosphate <=> L-Tryptophan + D-Glyceraldehyde 3-phosphate + H2O (R02722, EC 4.2.1.20). Catalysed by tryptophan synthase alpha chain: trpA (ACBT_0782); tryptophan synthase beta chain: trpB1 (ACBT_1649), trpB2 (ACBT_2322).

Reaction sequence 15:
(1) L-Glutamate <=> N-Acetyl-L-glutamate. Acetyl-CoA + L-Glutamate <=> CoA + N-Acetyl-L-glutamate (R00259, EC 2.3.1.1). Catalysed by amino-acid N-acetyltransferase: ACBT_1510; glutamate N-acetyltransferase / amino-acid N-acetyltransferase: argJ (ACBT_0738).
(2) N-Acetyl-L-glutamate <=> N-Acetyl-L-glutamate 5-phosphate. ATP + N-Acetyl-L-glutamate <=> ADP + N-Acetyl-L-glutamate 5-phosphate (R02649, EC 2.7.2.8). Catalysed by acetylglutamate kinase: argB (ACBT_0499).
(3) N-Acetyl-L-glutamate 5-phosphate <=> N-Acetyl-L-glutamate 5-semialdehyde. N-Acetyl-L-glutamate 5-semialdehyde + Orthophosphate + NADP+ <=> N-Acetyl-L-glutamate 5-phosphate + NADPH + H+ (R03443, EC 1.2.1.38). Catalysed by N-acetyl-gamma-glutamyl-phosphate reductase: argCII (ACBT_1151).
(4) N-Acetyl-L-glutamate 5-semialdehyde <=> N-Acetylornithine. N-Acetylornithine + 2-Oxoglutarate <=> N-Acetyl-L-glutamate 5-semialdehyde + L-Glutamate (R02283, EC 2.6.1.11). Catalysed by acetylornithine/N-succinyldiaminopimelate aminotransferase: argD (ACBT_1976).
(5) N-Acetylornithine <=> L-Ornithine. N-Acetylornithine + L-Glutamate <=> L-Ornithine + N-Acetyl-L-glutamate (R02282, EC 2.3.1.35). Catalysed by glutamate N-acetyltransferase / amino-acid N-acetyltransferase: argJ.

Reaction sequence 16:
(1) IMP <=> Xanthosine 5'-phosphate. IMP + NAD+ + H2O <=> Xanthosine 5'-phosphate + NADH + H+ (R01130, EC 1.1.1.205). Catalysed by IMP dehydrogenase: guaB (ACBT_1114).
(2) Xanthosine 5'-phosphate <=> GMP. ATP + Xanthosine 5'-phosphate + Ammonia <=> AMP + Diphosphate + GMP (R01230, EC 6.3.5.2). Catalysed by GMP synthase (glutamine-hydrolysing): guaA (ACBT_1026). Alternatively: ATP + Xanthosine 5'-phosphate + L-Glutamine + H2O <=> AMP + Diphosphate + GMP + L-Glutamate (R01231, EC 6.3.5.2). Catalysed by GMP synthase (glutamine-hydrolysing): guaA.
(3) GMP <=> GDP. ATP + GMP <=> ADP + GDP (R00332, EC 2.7.4.8). Catalysed by guanylate kinase: gmk (ACBT_0867).
(4) GDP <=> GTP. ATP + GDP <=> ADP + GTP (R00330, EC 2.7.4.6). Catalysed by nucleoside-diphosphate kinase: ndk.

Reaction sequence 17:
(1) UMP <=> UDP. ATP + UMP <=> ADP + UDP (R00158, EC 2.7.4.22). Catalysed by uridylate kinase: pyrH (ACBT_1663).
(2) UDP <=> UTP. ATP + UDP <=> ADP + UTP (R00156, EC 2.7.4.6). Catalysed by nucleoside-diphosphate kinase: ndk.
(3) UTP <=> CTP. ATP + UTP + Ammonia <=> ADP + Orthophosphate + CTP (R00571, EC 6.3.4.2). Catalysed by CTP synthase: pyrG (ACBT_1973). Alternatively: ATP + UTP + L-Glutamine + H2O <=> ADP + Orthophosphate + CTP + L-Glutamate (R00573, EC 6.3.4.2). Catalysed by CTP synthase: pyrG.
(4) CTP <=> CDP. ATP + CDP <=> ADP + CTP (R00570, EC 2.7.4.6). Catalysed by nucleoside-diphosphate kinase: ndk.

Reaction sequence 18:
(1) Sedoheptulose 7-phosphate <=> D-glycero-beta-D-manno-Heptose 7-phosphate (R05645, EC 5.3.1.28). Catalysed by D-sedoheptulose 7-phosphate isomerase: gmhA (ACBT_0731).
(2) D-glycero-beta-D-manno-Heptose 7-phosphate <=> D-glycero-beta-D-manno-Heptose 1,7-bisphosphate. ATP + D-glycero-beta-D-manno-Heptose 7-phosphate <=> ADP + D-glycero-beta-D-manno-Heptose 1,7-bisphosphate (R05646, EC 2.7.1.167). Catalysed by D-beta-D-heptose 7-phosphate kinase / D-beta-D-heptose 1-phosphate adenosyltransferase: waaE (ACBT_0732).
(3) D-glycero-beta-D-manno-Heptose 1,7-bisphosphate <=> D-glycero-beta-D-manno-Heptose 1-phosphate. D-glycero-beta-D-manno-Heptose 1,7-bisphosphate + H2O <=> D-glycero-beta-D-manno-Heptose 1-phosphate + Orthophosphate (R05647, EC 3.1.3.82). Catalysed by D-glycero-D-manno-heptose 1,7-bisphosphate phosphatase: gmhB (ACBT_0734).
(4) D-glycero-beta-D-manno-Heptose 1-phosphate <=> ADP-D-glycero-beta-D-manno-heptose. ATP + D-glycero-beta-D-manno-Heptose 1-phosphate <=> Diphosphate + ADP-D-glycero-beta-D-manno-heptose (R05644, EC 2.7.7.70). Catalysed by D-beta-D-heptose 7-phosphate kinase / D-beta-D-heptose 1-phosphate adenosyltransferase: waaE.
(5) ADP-D-glycero-beta-D-manno-heptose <=> ADP-L-glycero-beta-D-manno-heptose (R05176, EC 5.1.3.20). Catalysed by ADP-L-glycero-D-manno-heptose 6-epimerase: waaD (ACBT_0733).

Reaction sequence 19:
(1) L-Aspartate <=> Iminoaspartate. L-Aspartate + Oxygen <=> Iminoaspartate + Hydrogen peroxide (R00481, EC 1.4.3.16). Catalysed by L-aspartate oxidase: nadB (ACBT_1025).
(2) Iminoaspartate <=> Quinolinate. Quinolinate + 2 H2O + Orthophosphate <=> Iminoaspartate + Glycerone phosphate (R04292, EC 2.5.1.72). Catalysed by quinolinate synthase: nadA (ACBT_1979).
(3) Quinolinate <=> Nicotinate D-ribonucleotide. Nicotinate D-ribonucleotide + Diphosphate + CO2 <=> Quinolinate + 5-Phospho-alpha-D-ribose 1-diphosphate (R03348, EC 2.4.2.19). Catalysed by nicotinate-nucleotide pyrophosphorylase (carboxylating): nadC (ACBT_1980).
(4) Nicotinate D-ribonucleotide <=> Deamino-NAD+. ATP + Nicotinate D-ribonucleotide <=> Diphosphate + Deamino-NAD+ (R03005, EC 2.7.7.18). Catalysed by nicotinate-nucleotide adenylyltransferase: nadD (ACBT_0438).
(5) Deamino-NAD+ <=> NAD+. ATP + Deamino-NAD+ + Ammonia <=> AMP + Diphosphate + NAD+ (R00189, EC 6.3.1.5). Catalysed by NAD+ synthase: nadE (ACBT_1361).

Reaction sequence 20:
(1) D-Fructose 6-phosphate + D-Glyceraldehyde 3-phosphate <=> D-Erythrose 4-phosphate + D-Xylulose 5-phosphate (R01067, EC 2.2.1.1). Catalysed by transketolase: tkt (ACBT_2046).
(2) D-Erythrose 4-phosphate + D-Fructose 6-phosphate <=> Sedoheptulose 7-phosphate + D-Glyceraldehyde 3-phosphate. Sedoheptulose 7-phosphate + D-Glyceraldehyde 3-phosphate <=> D-Erythrose 4-phosphate + D-Fructose 6-phosphate (R08575, EC 2.2.1.2). Catalysed by transaldolase: tal (ACBT_2014).
(3) Sedoheptulose 7-phosphate + D-Glyceraldehyde 3-phosphate <=> D-Ribose 5-phosphate + D-Xylulose 5-phosphate (R01641, EC 2.2.1.1). Catalysed by transketolase: tkt.
(4) D-Xylulose 5-phosphate <=> D-Ribulose 5-phosphate. D-Ribulose 5-phosphate <=> D-Xylulose 5-phosphate (R01529, EC 5.1.3.1). Catalysed by ribulose-phosphate 3-epimerase: rpe (ACBT_1452).
(5) D-Ribulose 5-phosphate <=> D-Ribose 5-phosphate. D-Ribose 5-phosphate <=> D-Ribulose 5-phosphate (R01056, EC 5.3.1.6). Catalysed by ribose 5-phosphate isomerase B: rpiB (ACBT_1675).

Reaction sequence 21:
(1) Pantothenate <=> D-4'-Phosphopantothenate. ATP + Pantothenate <=> ADP + D-4'-Phosphopantothenate (R03018, EC 2.7.1.33). Catalysed by type III pantothenate kinase: coaX (ACBT_1885).
(2) D-4'-Phosphopantothenate <=> (R)-4'-Phosphopantothenoyl-L-cysteine. CTP + D-4'-Phosphopantothenate + L-Cysteine <=> CMP + Diphosphate + (R)-4'-Phosphopantothenoyl-L-cysteine (R04231, EC 6.3.2.5). Catalysed by phosphopantothenoylcysteine decarboxylase / phosphopantothenate---cysteine ligase: dfp (ACBT_0386).
(3) (R)-4'-Phosphopantothenoyl-L-cysteine <=> Pantetheine 4'-phosphate. (R)-4'-Phosphopantothenoyl-L-cysteine <=> Pantetheine 4'-phosphate + CO2 (R03269, EC 4.1.1.36). Catalysed by phosphopantothenoylcysteine decarboxylase / phosphopantothenate---cysteine ligase: dfp.
(4) Pantetheine 4'-phosphate <=> Dephospho-CoA. ATP + Pantetheine 4'-phosphate <=> Diphosphate + Dephospho-CoA (R03035, EC 2.7.7.3). Catalysed by pantetheine-phosphate adenylyltransferase: coaD (ACBT_1525).
(5) Dephospho-CoA <=> CoA. ATP + Dephospho-CoA <=> ADP + CoA (R00130, EC 2.7.1.24). Catalysed by dephospho-CoA kinase: coaE (ACBT_2238).

Reaction sequence 22:
(1) Pimeloyl-[acyl-carrier protein] <=> 8-Amino-7-oxononanoate. Pimeloyl-[acyl-carrier protein] + L-Alanine <=> 8-Amino-7-oxononanoate + Acyl-carrier protein + CO2 (R10124, EC 2.3.1.47). Catalysed by 8-amino-7-oxononanoate synthase: bioF (ACBT_1958).
(2) New starting compound: Pimeloyl-CoA <=> 8-Amino-7-oxononanoate. Pimeloyl-CoA + L-Alanine <=> 8-Amino-7-oxononanoate + CoA + CO2 (R03210, EC 2.3.1.47). Catalysed by 8-amino-7-oxononanoate synthase: bioF.
(3) 8-Amino-7-oxononanoate <=> 7,8-Diaminononanoate. S-Adenosyl-L-methionine + 8-Amino-7-oxononanoate <=> S-Adenosyl-4-methylthio-2-oxobutanoate + 7,8-Diaminononanoate (R03231, EC 2.6.1.62). Catalysed by adenosylmethionine---8-amino-7-oxononanoate aminotransferase: bioA (ACBT_1776).
(4) 7,8-Diaminononanoate <=> Dethiobiotin. ATP + 7,8-Diaminononanoate + CO2 <=> ADP + Orthophosphate + Dethiobiotin (R03182, EC 6.3.3.3). Catalysed by dethiobiotin synthetase: bioD (ACBT_0664).
(5) Dethiobiotin <=> Biotin. Dethiobiotin + Sulfur donor + 2 S-Adenosyl-L-methionine + 2 e- + 2 H+ <=> Biotin + 2 L-Methionine + 2 5'-Deoxyadenosine (R01078, EC 2.8.1.6). Catalysed by biotin synthase: bioB (ACBT_0343).

Reaction sequence 23:
(1) GTP <=> (8S)-3',8-Cyclo-7,8-dihydroguanosine 5'-triphosphate. GTP + S-Adenosyl-L-methionine + Reduced acceptor <=> (8S)-3',8-Cyclo-7,8-dihydroguanosine 5'-triphosphate + 5'-Deoxyadenosine + L-Methionine + Acceptor (R09394, EC 4.1.99.22). Catalysed by GTP 3',8-cyclase: moaA (ACBT_1865).
(2) (8S)-3',8-Cyclo-7,8-dihydroguanosine 5'-triphosphate <=> Precursor Z. (8S)-3',8-Cyclo-7,8-dihydroguanosine 5'-triphosphate + H2O <=> Precursor Z + Diphosphate (R11372, EC 4.6.1.17). Catalysed by cyclic pyranopterin monophosphate synthase: moaC (ACBT_0349).
(3) Precursor Z <=> Molybdopterin. Precursor Z + 2 Thiocarboxy-[sulfur-carrier protein] <=> Molybdopterin + 2 Sulfur-carrier protein (R09395, EC 2.8.1.12). Catalysed by molybdopterin synthase catalytic subunit: moaE (ACBT_0537).
(4) Molybdopterin <=> Adenylated molybdopterin. ATP + Molybdopterin <=> Diphosphate + Adenylated molybdopterin (R09726, EC 2.7.7.75). Catalysed by molybdopterin adenylyltransferase: mogA (ACBT_1288).
(5) Adenylated molybdopterin <=> Molybdoenzyme molybdenum cofactor. Adenylated molybdopterin + Molybdate <=> Molybdoenzyme molybdenum cofactor + AMP + H2O (R09735, EC 2.10.1.1). Catalysed by molybdopterin molybdotransferase: moeA1 (ACBT_0996), moeA2 (ACBT_1190).

Reaction sequence 24:
(1) Chorismate <=> 3-[(1-Carboxyvinyl)oxy]benzoate. Chorismate <=> 3-[(1-Carboxyvinyl)oxy]benzoate + H2O (R10666, EC 4.2.1.151). Catalysed by chorismate dehydratase: mqnA2 (ACBT_0535).
(2) 3-[(1-Carboxyvinyl)oxy]benzoate <=> 6-Amino-6-deoxyfutalosine. S-Adenosyl-L-methionine + 3-[(1-Carboxyvinyl)oxy]benzoate + H2O <=> 6-Amino-6-deoxyfutalosine + L-Methionine + HCO3- (R10667, EC 2.5.1.120). Catalysed by aminodeoxyfutalosine synthase: ACBT_1955.
(3) 6-Amino-6-deoxyfutalosine <=> Dehypoxanthine futalosine. 6-Amino-6-deoxyfutalosine + H2O <=> Dehypoxanthine futalosine + Adenine (R10668, EC 3.2.2.30). Catalysed by adenosylhomocysteine/aminodeoxyfutalosine nucleosidase: pfs (ACBT_1727).
(4) Dehypoxanthine futalosine <=> Cyclic dehypoxanthine futalosine. Dehypoxanthine futalosine + S-Adenosyl-L-methionine <=> Cyclic dehypoxanthine futalosine + 5'-Deoxyadenosine + L-Methionine (R08588, EC 1.21.98.1). Catalysed by cyclic dehypoxanthinyl futalosine synthase: mqnC (ACBT_1314).
(5) Cyclic dehypoxanthine futalosine <=> 1,4-Dihydroxy-6-naphthoate. Cyclic dehypoxanthine futalosine <=> 1,4-Dihydroxy-6-naphthoate + Glycerone (R08589, EC 4.1.99.29). Catalysed by 5,8-dihydroxy-2-naphthoate synthase: mqnD (ACBT_0347).

Reaction sequence 25:
(1) IMP <=> N6-(1,2-Dicarboxyethyl)-AMP. GTP + IMP + L-Aspartate <=> GDP + Orthophosphate + N6-(1,2-Dicarboxyethyl)-AMP (R01135, EC 6.3.4.4). Catalysed by adenylosuccinate synthase: purA (ACBT_2122).
(2) N6-(1,2-Dicarboxyethyl)-AMP <=> AMP. N6-(1,2-Dicarboxyethyl)-AMP <=> Fumarate + AMP (R01083, EC 4.3.2.2). Catalysed by adenylosuccinate lyase: purB (ACBT_2295).
(3) AMP <=> ADP. ATP + AMP <=> 2 ADP (R00127, EC 2.7.4.3). Catalysed by adenylate kinase: adk (ACBT_1582), adkII (ACBT_1584).
(4) ADP <=> ATP. ATP + NDP <=> ADP + Nucleoside triphosphate (R00331, EC 2.7.4.6). Catalysed by nucleoside-diphosphate kinase: ndk.

Reaction sequence 26:
(1) D-Ribulose 5-phosphate <=> D-Arabinose 5-phosphate. D-Arabinose 5-phosphate <=> D-Ribulose 5-phosphate (R01530, EC 5.3.1.13). Catalysed by arabinose-5-phosphate isomerase: kpsF (ACBT_2274).
(2) D-Arabinose 5-phosphate <=> 3-Deoxy-D-manno-octulosonate 8-phosphate. 3-Deoxy-D-manno-octulosonate 8-phosphate + Orthophosphate <=> Phosphoenolpyruvate + D-Arabinose 5-phosphate + H2O (R03254, EC 2.5.1.55). Catalysed by 2-dehydro-3-deoxyphosphooctonate aldolase (KDO 8-P synthase): kdsA (ACBT_0686).
(3) 3-Deoxy-D-manno-octulosonate 8-phosphate <=> 3-Deoxy-D-manno-octulosonate. 3-Deoxy-D-manno-octulosonate 8-phosphate + H2O <=> 3-Deoxy-D-manno-octulosonate + Orthophosphate (R03350, EC 3.1.3.45). Catalysed by 3-deoxy-D-manno-octulosonate 8-phosphate phosphatase (KDO 8-P phosphatase): kdsC (ACBT_1514).
(4) 3-Deoxy-D-manno-octulosonate <=> CMP-3-deoxy-D-manno-octulosonate. CTP + 3-Deoxy-D-manno-octulosonate <=> Diphosphate + CMP-3-deoxy-D-manno-octulosonate (R03351, EC 2.7.7.38). Catalysed by 3-deoxy-manno-octulosonate cytidylyltransferase (CMP-KDO synthetase): kdsB (ACBT_1379).

Reaction sequence 27:
(1) 3-Methyl-2-oxobutanoic acid + Acetyl-CoA <=> alpha-Isopropylmalate. alpha-Isopropylmalate + CoA <=> Acetyl-CoA + 3-Methyl-2-oxobutanoic acid + H2O (R01213, EC 2.3.3.13). Catalysed by 2-isopropylmalate synthase: leuA (ACBT_0811).
(2) alpha-Isopropylmalate => (2R,3S)-3-Isopropylmalate. alpha-Isopropylmalate <=> 2-Isopropylmaleate + H2O (R03968, EC 4.2.1.33). Catalysed by 3-isopropylmalate/(R)-2-methylmalate dehydratase large subunit: leuC (ACBT_2090); 3-isopropylmalate/(R)-2-methylmalate dehydratase small subunit: leuD (ACBT_1103). Then: (2R,3S)-3-Isopropylmalate <=> 2-Isopropylmaleate + H2O (R04001, EC 4.2.1.33). Catalysed by 3-isopropylmalate/(R)-2-methylmalate dehydratase large subunit: leuC; 3-isopropylmalate/(R)-2-methylmalate dehydratase small subunit: leuD.
(3) (2R,3S)-3-Isopropylmalate <=> 4-Methyl-2-oxopentanoate. (2R,3S)-3-Isopropylmalate + NAD+ <=> (2S)-2-Isopropyl-3-oxosuccinate + NADH + H+ (R04426, EC 1.1.1.85). Catalysed by 3-isopropylmalate dehydrogenase: ACBT_0284, leuB (ACBT_1104). Then: 4-Methyl-2-oxopentanoate + CO2 <=> (2S)-2-Isopropyl-3-oxosuccinate (R01652). Non-enzymatic.

Reaction sequence 28 (genes listed for only part of it):
(1) Acetyl-CoA <=> Malonyl-CoA. ATP + Acetyl-CoA + HCO3- <=> ADP + Orthophosphate + Malonyl-CoA (R00742, EC 6.4.1.2). Catalysed by acetyl-CoA carboxylase, biotin carboxylase subunit: accC (ACBT_2284); acetyl-CoA carboxylase carboxyl transferase subunit alpha: accA (ACBT_0485); acetyl-CoA carboxylase carboxyl transferase subunit beta: accD (ACBT_0772); acetyl-CoA carboxylase biotin carboxyl carrier protein: accB (ACBT_2285).
(2) Malonyl-CoA <=> Malonyl-[acyl-carrier protein]. Malonyl-CoA + Acyl-carrier protein <=> CoA + Malonyl-[acyl-carrier protein] (R01626, EC 2.3.1.39). Catalysed by [acyl-carrier-protein] S-malonyltransferase: fabD (ACBT_1728).
(3) From the substrate of step 1: Acetyl-CoA <=> Acetyl-[acyl-carrier protein]. Reaction R01624. No gene is listed for this step.
(4) Acetyl-[acyl-carrier protein] + Malonyl-[acyl-carrier protein] <=> Acetoacetyl-[acp]. Reaction R04355 (fabF), as in step 1 of reaction sequence 1.
- Alternative to steps 3-4: Acetyl-CoA + Malonyl-[acyl-carrier protein] <=> Acetoacetyl-[acp]. Acetyl-CoA + Malonyl-[acyl-carrier protein] <=> Acetoacetyl-[acp] + CoA + CO2 (R10707, EC 2.3.1.180). Catalysed by 3-oxoacyl-[acyl-carrier-protein] synthase III: fabH (ACBT_1934).

Reaction sequence 29:
(1) D-Glucose 1-phosphate <=> dTDP-glucose. dTTP + D-Glucose 1-phosphate <=> Diphosphate + dTDP-glucose (R02328, EC 2.7.7.24). Catalysed by glucose-1-phosphate thymidylyltransferase: ACBT_2161.
(2) dTDP-glucose <=> dTDP-4-oxo-6-deoxy-D-glucose. dTDP-glucose <=> dTDP-4-oxo-6-deoxy-D-glucose + H2O (R06513, EC 4.2.1.46). Catalysed by dTDP-glucose 4,6-dehydratase: ACBT_0714, ACBT_2157.
(3) dTDP-4-oxo-6-deoxy-D-glucose <=> dTDP-4-dehydro-beta-L-rhamnose (R06514, EC 5.1.3.13). Catalysed by dTDP-4-dehydrorhamnose 3,5-epimerase: ACBT_2160.
(4) dTDP-4-dehydro-beta-L-rhamnose <=> dTDP-L-rhamnose. dTDP-L-rhamnose + NADP+ <=> dTDP-4-dehydro-beta-L-rhamnose + NADPH + H+ (R02777, EC 1.1.1.133). Catalysed by dTDP-4-dehydrorhamnose reductase: ACBT_2159.

Reaction sequence 30:
(1) 5-(2-Hydroxyethyl)-4-methylthiazole <=> 4-Methyl-5-(2-phosphooxyethyl)thiazole. ATP + 5-(2-Hydroxyethyl)-4-methylthiazole <=> ADP + 4-Methyl-5-(2-phosphooxyethyl)thiazole (R04448, EC 2.7.1.50). Catalysed by hydroxyethylthiazole kinase: thiM (ACBT_2107).
(2) New starting compound: 4-Amino-5-hydroxymethyl-2-methylpyrimidine <=> 4-Amino-2-methyl-5-(phosphooxymethyl)pyrimidine. ATP + 4-Amino-5-hydroxymethyl-2-methylpyrimidine <=> ADP + 4-Amino-2-methyl-5-(phosphooxymethyl)pyrimidine (R03471, EC 2.7.1.49). Catalysed by hydroxymethylpyrimidine/phosphomethylpyrimidine kinase: thiD (ACBT_2108).
(3) 4-Amino-2-methyl-5-(phosphooxymethyl)pyrimidine <=> 4-Amino-5-hydroxymethyl-2-methylpyrimidine diphosphate. ATP + 4-Amino-2-methyl-5-(phosphooxymethyl)pyrimidine <=> ADP + 4-Amino-5-hydroxymethyl-2-methylpyrimidine diphosphate (R04509, EC 2.7.4.7). Catalysed by hydroxymethylpyrimidine/phosphomethylpyrimidine kinase: thiD.
(4) 4-Amino-5-hydroxymethyl-2-methylpyrimidine diphosphate + 4-Methyl-5-(2-phosphooxyethyl)thiazole <=> Thiamin monophosphate. 4-Amino-5-hydroxymethyl-2-methylpyrimidine diphosphate + 4-Methyl-5-(2-phosphooxyethyl)thiazole <=> Diphosphate + Thiamin monophosphate (R03223, EC 2.5.1.3). Catalysed by thiamine-phosphate pyrophosphorylase: ACBT_0501, thiE (ACBT_0773).

Reaction sequence 31:
(1) UDP-N-acetyl-alpha-D-glucosamine <=> UDP-N-acetyl-2-amino-2-deoxy-D-glucuronate. UDP-N-acetyl-alpha-D-glucosamine + 2 NAD+ + H2O <=> UDP-N-acetyl-2-amino-2-deoxy-D-glucuronate + 2 NADH + 2 H+ (R00421, EC 1.1.1.136). Catalysed by UDP-N-acetyl-D-glucosamine/UDP-N-acetyl-D-galactosamine dehydrogenase: ACBT_0712, ACBT_2150.
(2) UDP-N-acetyl-2-amino-2-deoxy-D-glucuronate <=> UDP-N-acetyl-D-galactosaminuronic acid (R08706, EC 5.1.3.45). Catalysed by UDP-N-acetylglucosamine/UDP-N-acetyl-alpha-D-glucosaminouronate 4-epimerase: ACBT_2151.
(3) From the substrate of step 1: UDP-N-acetyl-alpha-D-glucosamine <=> UDP-N-acetyl-D-galactosamine (R00418, EC 5.1.3.7). Catalysed by UDP-N-acetylglucosamine/UDP-N-acetyl-alpha-D-glucosaminouronate 4-epimerase: ACBT_2151.
(4) UDP-N-acetyl-D-galactosamine <=> UDP-N-acetyl-D-galactosaminuronic acid. UDP-N-acetyl-D-galactosamine + 2 NAD+ + H2O <=> UDP-N-acetyl-D-galactosaminuronic acid + 2 NADH + 2 H+ (R06894, EC 1.1.1.-). Catalysed by UDP-N-acetyl-D-glucosamine/UDP-N-acetyl-D-galactosamine dehydrogenase: ACBT_0712, ACBT_2150.

Reaction sequence 32:
(1) L-Glutamate <=> L-Glutamyl 5-phosphate. ATP + L-Glutamate <=> ADP + L-Glutamyl 5-phosphate (R00239, EC 2.7.2.11). Catalysed by glutamate 5-kinase: proB (ACBT_1748).
(2) L-Glutamyl 5-phosphate <=> L-Glutamate 5-semialdehyde. L-Glutamate 5-semialdehyde + Orthophosphate + NADP+ <=> L-Glutamyl 5-phosphate + NADPH + H+ (R03313, EC 1.2.1.41). Catalysed by glutamate-5-semialdehyde dehydrogenase: proA (ACBT_1809).
(3) L-Glutamate 5-semialdehyde <=> (S)-1-Pyrroline-5-carboxylate. L-Glutamate 5-semialdehyde <=> (S)-1-Pyrroline-5-carboxylate + H2O (R03314). Non-enzymatic.
(4) (S)-1-Pyrroline-5-carboxylate <=> L-Proline. L-Proline + NADP+ <=> (S)-1-Pyrroline-5-carboxylate + NADPH + H+ (R01251, EC 1.5.1.2). Catalysed by pyrroline-5-carboxylate reductase: proC (ACBT_1710).

Name of this pathway: Metabolic pathways - Aliarcobacter cibarius
KEGG pathway acib01100
